One subsystem of 665950.0 (lanl/friendlyNets), a genome-scale metabolic model of Lachnospiraceae bacterium 3_1_46FAA: 9 reactions and 5 genes.
The model file names no subsystems; reactions are grouped by the subsystem or pathway that their identifiers have in BiGG, VMH, KEGG or MetaCyc, so a group may be only a fragment of its pathway.

1. D-ribulose 5-phosphate formate-lyase (L-3,4-dihydroxybutan-2-one 4-phosphate-forming), EC 4.1.99.12
   D-Ribulose5-phosphate -> Formate + 3-4-dihydroxy-2-butanone4-phosphate + H+  (cytosol)
   Genes: EGG88078.1

2. 5-amino-6-(D-ribitylamino)uracil butanedionetransferase, EC 2.5.1.78
   4--1-D-Ribitylamino-5-aminouracil + 3-4-dihydroxy-2-butanone4-phosphate -> 6-7-Dimethyl-8--1-D-ribityllumazine + 2 H2O + Phosphate + H+  (cytosol)
   Genes: EGG88077.1

3. 6,7-Dimethyl-8-(1-D-ribityl)lumazine:6,7-dimethyl-8-(1-D-ribityl)lumazine 2,3-butanediyltransferase, EC 2.5.1.9
   H+ + 2 6-7-Dimethyl-8--1-D-ribityllumazine -> Riboflavin + 4--1-D-Ribitylamino-5-aminouracil  (cytosol)
   Genes: EGG88079.1

4. ATP:riboflavin 5'-phosphotransferase, EC 2.7.1.26
   Riboflavin + ATP -> FMN + ADP + H+  (cytosol)
   Genes: EGG84473.1

5. ATP:FMN adenylyltransferase, EC 2.7.7.2
   ATP + FMN -> FAD + PPi  (cytosol)
   Genes: EGG84473.1

6. GTP 7,8-8,9-dihydrolase (diphosphate-forming), EC 3.5.4.25
   GTP + 3 H2O -> 2,5-Diamino-6-(5'-phosphoribosylamino)-4-pyrimidineone + PPi + Formate + 3 H+  (cytosol)
   Genes: EGG88078.1

7. 2,5-Diamino-6-hydroxy-4-(5-phosphoribosylamino)-pyrimidine 2-aminohydrolase, EC 3.5.4.26
   H2O + H+ + 2,5-Diamino-6-(5'-phosphoribosylamino)-4-pyrimidineone -> 5-Amino-6--5-phosphoribosylaminouracil + NH3  (cytosol)
   Genes: EGG88080.1

8. 5-amino-6-(5-phosphoribitylamino)uracil:NADP+ 1'-oxidoreductase, EC 1.1.1.193
   5-Amino-6--5-phosphoribitylaminouracil + NADP <-> NADPH + H+ + 5-Amino-6--5-phosphoribosylaminouracil  (cytosol)
   Genes: EGG88080.1

9. 2,5-diamino-6-ribitylamino-4(3H)-pyrimidinone 5'-phosphate deaminase, EC 3.5.4.-
   2,5-diamino-6-ribitylamino-4(3H)-pyrimidinone 5'-phosphate + H2O + H+ -> NH3 + 5-Amino-6--5-phosphoribitylaminouracil  (cytosol)
   Genes: EGG88080.1

Subsystem: Riboflavin metabolism